Pathway: Metabolic pathways - Sediminibacillus dalangtanensis (part 5 of 7)
KEGG pathway sedd01100
Organism: Sediminibacillus dalangtanensis (Prokaryotes > Bacteria > Bacilli > Sediminibacillus)
Genes are placed on KEGG's reference pathway by orthology. The organism may not use every step.

Further reactions:
* 2,5-Dioxopentanoate <=> 2-Oxoglutarate. 2,5-Dioxopentanoate + NADP+ + H2O <=> 2-Oxoglutarate + NADPH + H+ (R00264, EC 1.2.1.3). Catalysed by aldehyde dehydrogenase (NAD+): ERJ70_18935.
* Ectoine <=> N(alpha)-Acetyl-L-2,4-diaminobutyrate. Ectoine + H2O <=> N(alpha)-Acetyl-L-2,4-diaminobutyrate (R09800, EC 3.5.4.44). Catalysed by ectoine hydrolase: ERJ70_06570, ERJ70_18310.
* 1,6-Anhydro-N-acetyl-beta-muramate <=> N-Acetylmuramic acid 6-phosphate. ATP + 1,6-Anhydro-N-acetyl-beta-muramate + H2O <=> ADP + N-Acetylmuramic acid 6-phosphate (R12755, EC 2.7.1.170). Catalysed by anhydro-N-acetylmuramic acid kinase: ERJ70_14625.
* Phosphatidate <=> CDP-diacylglycerol. CTP + Phosphatidate <=> Diphosphate + CDP-diacylglycerol (R01799, EC 2.7.7.41). Catalysed by phosphatidate cytidylyltransferase: ERJ70_09085.
* L-Ornithine <=> D-Ornithine (R00672, EC 5.1.1.10). Catalysed by amino-acid racemase: ERJ70_02335.
* L-Arogenate <=> L-Phenylalanine. L-Arogenate <=> L-Phenylalanine + H2O + CO2 (R00691, EC 4.2.1.51). Catalysed by prephenate dehydratase: pheA.
* L-Glutamate 5-semialdehyde <=> L-Glutamate. L-Glutamate 5-semialdehyde + NADP+ + H2O <=> L-Glutamate + NADPH + H+ (R13148, EC 1.2.1.88). Catalysed by 1-pyrroline-5-carboxylate dehydrogenase: pruA (ERJ70_02210).
* D-Glucose 1-phosphate <=> D-Glucose 6-phosphate (R08639, EC 5.4.2.2). Catalysed by phosphoglucomutase: ERJ70_17590.
* Hexadecanoic acid <=> Palmitoyl-CoA. ATP + Hexadecanoic acid + CoA <=> AMP + Palmitoyl-CoA + Diphosphate (R01280, EC 6.2.1.3). Catalysed by long-chain-fatty-acid---CoA ligase: ERJ70_04615, ERJ70_12345.
* D-Ribose 5-phosphate <=> 5-Phospho-alpha-D-ribose 1-diphosphate. ATP + D-Ribose 5-phosphate <=> AMP + 5-Phospho-alpha-D-ribose 1-diphosphate (R01049, EC 2.7.6.1). Catalysed by ribose-phosphate pyrophosphokinase: ERJ70_15570, ERJ70_19410.
* D-Ribose 5-phosphate + D-Glyceraldehyde 3-phosphate + L-Glutamine <=> Pyridoxal phosphate. D-Ribose 5-phosphate + D-Glyceraldehyde 3-phosphate + L-Glutamine <=> Pyridoxal phosphate + L-Glutamate + 3 H2O + Orthophosphate (R10089, EC 4.3.3.6). Catalysed by pyridoxal 5'-phosphate synthase pdxS subunit: pdxS (ERJ70_19145); pyridoxal 5'-phosphate synthase pdxT subunit: pdxT (ERJ70_19150).
* 2-Oxoadipate <=> Glutaryl-CoA. 2-Oxoadipate + CoA + NAD+ <=> Glutaryl-CoA + CO2 + NADH + H+ (R01933, EC 1.2.1.-). Catalysed by dihydrolipoyl dehydrogenase: lpdA; 2-oxoglutarate dehydrogenase E2 component (dihydrolipoamide succinyltransferase): odhB.
* Cadaverine <=> N-Hydroxycadaverine. Cadaverine + FADH2 + Oxygen <=> N-Hydroxycadaverine + FAD + H2O (R13598, EC 1.14.13.-). Catalysed by putrescine/cadaverine/1,3-diaminopropane N-hydroxylase: ERJ70_18090.
* Malonyl-[acyl-carrier protein] + Hexadecanoyl-[acp] <=> 3-Oxostearoyl-[acp]. Hexadecanoyl-[acp] + Malonyl-[acyl-carrier protein] <=> 3-Oxostearoyl-[acp] + Acyl-carrier protein + CO2 (R07762, EC 2.3.1.179). Catalysed by 3-oxoacyl-[acyl-carrier-protein] synthase II: fabF.
* 3-Oxostearoyl-[acp] <=> (3R)-3-Hydroxyoctadecanoyl-[acyl-carrier protein]. 3-Oxostearoyl-[acp] + NADPH + H+ <=> (3R)-3-Hydroxyoctadecanoyl-[acyl-carrier protein] + NADP+ (R07763, EC 1.1.1.100). Catalysed by 3-oxoacyl-[acyl-carrier protein] reductase: ERJ70_00890, fabG, ERJ70_09250, ERJ70_12690, ERJ70_14700, ERJ70_15390.
* (3R)-3-Hydroxyoctadecanoyl-[acyl-carrier protein] <=> (2E)-Octadecenoyl-[acp]. (3R)-3-Hydroxyoctadecanoyl-[acyl-carrier protein] <=> (2E)-Octadecenoyl-[acp] + H2O (R07764, EC 2.3.1.-, 4.2.1.-). Catalysed by 3-hydroxyacyl-[acyl-carrier-protein] dehydratase: fabZ.
* (2E)-Octadecenoyl-[acp] <=> Octadecanoyl-[acyl-carrier protein]. (2E)-Octadecenoyl-[acp] + NADH + H+ <=> Octadecanoyl-[acyl-carrier protein] + NAD+ (R07765, EC 1.3.1.9). Catalysed by enoyl-[acyl-carrier protein] reductase I: fabI.
* Octanoic acid <=> [Lipoyl-carrier protein E2]-N6-octanoyl-L-lysine. ATP + Octanoic acid + Lipoyl-carrier protein E2 <=> [Lipoyl-carrier protein E2]-N6-octanoyl-L-lysine + AMP + Diphosphate (R12429, EC 6.3.1.20). Catalysed by lipoate---protein ligase: ERJ70_04610.
* Retinol <=> Retinal. Retinol + NAD+ <=> Retinal + NADH + H+ (R02124, EC 1.1.1.1). Catalysed by S-(hydroxymethyl)glutathione dehydrogenase / alcohol dehydrogenase: ERJ70_00895, ERJ70_06605, ERJ70_15630.
* CoA <=> Acyl-carrier protein. CoA + Apo-[acyl-carrier protein] <=> Adenosine 3',5'-bisphosphate + Acyl-carrier protein (R01625, EC 2.7.8.7). Catalysed by holo-[acyl-carrier protein] synthase: acpS (ERJ70_01550).
* Acetoacetyl-CoA <=> (S)-3-Hydroxybutanoyl-CoA. (S)-3-Hydroxybutanoyl-CoA + NADP+ <=> Acetoacetyl-CoA + NADPH + H+ (R01976, EC 1.1.1.157). Catalysed by 3-hydroxybutyryl-CoA dehydrogenase: ERJ70_16040, ERJ70_17325.
* Propanoyl-CoA <=> Propanoyl phosphate. Propanoyl-CoA + Orthophosphate <=> Propanoyl phosphate + CoA (R00921, EC 2.3.1.8). Catalysed by phosphate acetyltransferase: pta.
* Propanoyl-CoA <=> 2-Methylacetoacetyl-CoA. Propanoyl-CoA + Acetyl-CoA <=> CoA + 2-Methylacetoacetyl-CoA (R00927, EC 2.3.1.16). Catalysed by acetyl-CoA acyltransferase: ERJ70_13530.
* Propanoyl-CoA <=> Enzyme N6-(S-propyldihydrolipoyl)lysine. Propanoyl-CoA + Enzyme N6-(dihydrolipoyl)lysine <=> CoA + Enzyme N6-(S-propyldihydrolipoyl)lysine (R10998, EC 2.3.1.168). Catalysed by 2-oxoisovalerate dehydrogenase E2 component (dihydrolipoyl transacylase): ERJ70_10940.
* L-Glutamate <=> L-Glutamine. L-Glutamine + H2O <=> L-Glutamate + Ammonia (R00256, EC 3.5.1.2, 6.3.5.5). Catalysed by carbamoyl-phosphate synthase large subunit: carB, ERJ70_19020; carbamoyl-phosphate synthase small subunit: ERJ70_01200, carA; phosphoribosylformylglycinamidine synthase subunit PurQ / glutaminase: purQ.
* 2-Oxoglutaramate <=> 2-Oxoglutarate. 2-Oxoglutaramate + H2O <=> 2-Oxoglutarate + Ammonia (R00269, EC 3.5.1.3). Catalysed by omega-amidase: ERJ70_01095.
* L-Glutamate <=> D-Glutamate (R00260, EC 5.1.1.3). Catalysed by glutamate racemase: racE (ERJ70_12270); alanine/glutamate racemase: ERJ70_07565.
* 2-Oxoglutarate <=> L-Glutamate. 2 L-Glutamate + NADP+ <=> L-Glutamine + 2-Oxoglutarate + NADPH + H+ (R00114, EC 1.4.1.13). Catalysed by glutamate synthase (NADPH) large chain: gltB; glutamate synthase (NADPH) small chain: gltD.
* L-Glutamate <=> (S)-1-Pyrroline-5-carboxylate. (S)-1-Pyrroline-5-carboxylate + NAD+ + 2 H2O <=> L-Glutamate + NADH + H+ (R00707, EC 1.2.1.88). Catalysed by 1-pyrroline-5-carboxylate dehydrogenase: pruA.
* 2-Oxoglutarate <=> L-Glutamate. L-Glutamate + NAD+ + H2O <=> 2-Oxoglutarate + Ammonia + NADH + H+ (R00243, EC 1.4.1.2). Catalysed by glutamate dehydrogenase: ERJ70_10420.
* (4R)-4-Hydroxy-2-oxoglutarate <=> L-erythro-4-Hydroxyglutamate. L-erythro-4-Hydroxyglutamate + 2-Oxoglutarate <=> (4R)-4-Hydroxy-2-oxoglutarate + L-Glutamate (R05052, EC 2.6.1.1). Catalysed by aspartate aminotransferase: ERJ70_10145.
* L-erythro-4-Hydroxyglutamate <=> L-1-Pyrroline-3-hydroxy-5-carboxylate. L-1-Pyrroline-3-hydroxy-5-carboxylate + NAD+ + 2 H2O <=> L-erythro-4-Hydroxyglutamate + NADH + H+ (R04444, EC 1.2.1.88). Catalysed by 1-pyrroline-5-carboxylate dehydrogenase: pruA.
* L-erythro-4-Hydroxyglutamate <=> L-1-Pyrroline-3-hydroxy-5-carboxylate. L-1-Pyrroline-3-hydroxy-5-carboxylate + NADP+ + 2 H2O <=> L-erythro-4-Hydroxyglutamate + NADPH + H+ (R04445, EC 1.2.1.88). Catalysed by 1-pyrroline-5-carboxylate dehydrogenase: pruA.
* L-erythro-4-Hydroxyglutamate <=> L-4-Hydroxyglutamate semialdehyde. L-erythro-4-Hydroxyglutamate + NADH + H+ <=> L-4-Hydroxyglutamate semialdehyde + NAD+ + H2O (R05051, EC 1.2.1.88). Catalysed by 1-pyrroline-5-carboxylate dehydrogenase: pruA.
* (4R)-4-Hydroxy-2-oxoglutarate <=> L-erythro-4-Hydroxyglutamate. D-Aspartate + (4R)-4-Hydroxy-2-oxoglutarate <=> Oxaloacetate + L-erythro-4-Hydroxyglutamate (R05053, EC 2.6.1.21). Catalysed by D-alanine transaminase: dat (ERJ70_03855).
* Glyoxylate <=> Glycolate. Glycolate + Acceptor <=> Glyoxylate + Reduced acceptor (R00476, EC 1.1.99.14). Catalysed by glycolate dehydrogenase FAD-linked subunit: glcD; glycolate dehydrogenase iron-sulfur subunit: ERJ70_15555.
* Glycine <=> L-2-Amino-3-oxobutanoic acid. Acetyl-CoA + Glycine <=> CoA + L-2-Amino-3-oxobutanoic acid (R00371, EC 2.3.1.29). Catalysed by glycine C-acetyltransferase: ERJ70_09315.
* L-Threonine <=> L-2-Amino-3-oxobutanoic acid. L-Threonine + NAD+ <=> L-2-Amino-3-oxobutanoic acid + NADH + H+ (R01465, EC 1.1.1.103). Catalysed by threonine 3-dehydrogenase: tdh (ERJ70_09310).
* Acetate <=> Acetyl adenylate. ATP + Acetate <=> Diphosphate + Acetyl adenylate (R00316, EC 6.2.1.1). Catalysed by acetyl-CoA synthetase: ERJ70_02815, ERJ70_09600, acsA.
* Acetyl adenylate <=> Acetyl-CoA. Acetyl adenylate + CoA <=> AMP + Acetyl-CoA (R00236, EC 6.2.1.1). Catalysed by acetyl-CoA synthetase: ERJ70_02815, ERJ70_09600, acsA.
* Acetaldehyde <=> Acetate. Acetaldehyde + NAD+ + H2O <=> Acetate + NADH + H+ (R00710, EC 1.2.1.3). Catalysed by aldehyde dehydrogenase (NAD+): ERJ70_18935.
* Acetaldehyde <=> Acetate. Acetaldehyde + NADP+ + H2O <=> Acetate + NADPH + H+ (R00711, EC 1.2.1.-). Catalysed by aldehyde dehydrogenase: ERJ70_14820.
* Acetyl phosphate <=> Acetate. Acetyl phosphate + H2O <=> Acetate + Orthophosphate (R00317, EC 3.6.1.7). Catalysed by acylphosphatase: ERJ70_09905.
* Pyruvate <=> Acetyl-CoA. Pyruvate + CoA + NAD+ <=> Acetyl-CoA + CO2 + NADH + H+ (R00209, EC 1.2.1.104). Catalysed by pyruvate dehydrogenase E1 component subunit alpha: pdhA (ERJ70_08155); pyruvate dehydrogenase E1 component subunit beta: ERJ70_08160; dihydrolipoyl dehydrogenase: lpdA; pyruvate dehydrogenase E2 component (dihydrolipoyllysine-residue acetyltransferase): ERJ70_08165.
* Pyruvate <=> (S)-Lactate. (S)-Lactate + NAD+ <=> Pyruvate + NADH + H+ (R00703, EC 1.1.1.27). Catalysed by L-lactate dehydrogenase: ERJ70_18500.
* Pyruvate <=> L-Cysteine. L-Cysteine + H2O <=> Hydrogen sulfide + Pyruvate + Ammonia (R00782, EC 4.4.1.1, 4.4.1.13). Catalysed by cysteine-S-conjugate beta-lyase: ERJ70_13245; cystathionine gamma-lyase / homocysteine desulfhydrase: ERJ70_04085.
* L-Cystine <=> Thiocysteine. L-Cystine + H2O <=> Pyruvate + Ammonia + Thiocysteine (R02408, EC 4.4.1.1, 4.4.1.13). Catalysed by cysteine-S-conjugate beta-lyase: ERJ70_13245; cystathionine gamma-lyase / homocysteine desulfhydrase: ERJ70_04085.
* L-Cysteate <=> 3-Sulfopyruvate. L-Cysteate + 2-Oxoglutarate <=> 3-Sulfopyruvate + L-Glutamate (R02433, EC 2.6.1.1). Catalysed by aspartate aminotransferase: ERJ70_10145.
* Pyruvate <=> D-Alanine. D-Alanine + 2-Oxoglutarate <=> Pyruvate + D-Glutamate (R01148, EC 2.6.1.21). Catalysed by D-alanine transaminase: dat.
* D-Alanine <=> D-Alanyl-D-alanine. ATP + 2 D-Alanine <=> ADP + Orthophosphate + D-Alanyl-D-alanine (R01150, EC 6.3.2.4). Catalysed by D-alanine-D-alanine ligase: ERJ70_10425, ddlA (ERJ70_10875).
* Pyruvate <=> D-Alanine. D-Amino acid + Pyruvate <=> 2-Oxo acid + D-Alanine (R01344, EC 2.6.1.21). Catalysed by D-alanine transaminase: dat.
* Pyruvate <=> Mercaptopyruvate. Mercaptopyruvate + Thioredoxin <=> Hydrogen sulfide + Pyruvate + Thioredoxin disulfide (R03105, EC 2.8.1.2). Catalysed by thiosulfate/3-mercaptopyruvate sulfurtransferase: ERJ70_00625.
* L-Cysteine <=> D-Cysteine (R00903, EC 5.1.1.10). Catalysed by amino-acid racemase: ERJ70_02335.
* 3-Sulfinylpyruvate <=> 3-Sulfino-L-alanine. 3-Sulfino-L-alanine + 2-Oxoglutarate <=> 3-Sulfinylpyruvate + L-Glutamate (R02619, EC 2.6.1.1). Catalysed by aspartate aminotransferase: ERJ70_10145.
* L-Cysteine + [Enzyme]-cysteine <=> [Enzyme]-S-sulfanylcysteine. [Enzyme]-cysteine + L-Cysteine <=> [Enzyme]-S-sulfanylcysteine + L-Alanine (R07460, EC 2.8.1.7). Catalysed by cysteine desulfurase: ERJ70_11830, ERJ70_12750, ERJ70_19425.
* Mercaptopyruvate <=> L-Cysteine. L-Cysteine + 2-Oxoglutarate <=> Mercaptopyruvate + Glutamate (R00896, EC 2.6.1.1). Catalysed by aspartate aminotransferase: ERJ70_10145.
* Phosphoenolpyruvate <=> Pyruvate. Nucleoside triphosphate + Pyruvate <=> NDP + Phosphoenolpyruvate (R02320, EC 2.7.1.40). Catalysed by pyruvate kinase: pyk.
* Oxaloacetate <=> L-Aspartate. L-Aspartate + H2O + Oxygen <=> Oxaloacetate + Ammonia + Hydrogen peroxide (R00357, EC 1.4.3.16, 1.4.3.2). Catalysed by L-aspartate oxidase: nadB; L-amino-acid oxidase: ERJ70_00655.
* Glyoxylate <=> Glycolate. Glycolate + NAD+ <=> Glyoxylate + NADH + H+ (R00717, EC 1.1.1.26). Catalysed by glyoxylate reductase: ERJ70_13365.
* 2-Oxoglutarate <=> Succinyl-CoA. 2-Oxoglutarate + CoA + NAD+ <=> Succinyl-CoA + CO2 + NADH + H+ (R08549, EC 1.2.1.105). Catalysed by 2-oxoglutarate dehydrogenase E1 component: ERJ70_03890; dihydrolipoyl dehydrogenase: lpdA; 2-oxoglutarate dehydrogenase E2 component (dihydrolipoamide succinyltransferase): odhB.
* D-Glutamate <=> D-Glutamine. D-Glutamine + H2O <=> D-Glutamate + Ammonia (R01579, EC 3.5.1.2). Catalysed by phosphoribosylformylglycinamidine synthase subunit PurQ / glutaminase: purQ.
* L-Glutamine <=> D-Glutamine (R00579, EC 5.1.1.10). Catalysed by amino-acid racemase: ERJ70_02335.
* 2-Hydroxy-6-oxoocta-2,4,7-trienoate <=> 3-Vinylcatechol. 3-Vinylcatechol + Oxygen <=> 2-Hydroxy-6-oxoocta-2,4,7-trienoate (R05404, EC 1.13.11.2). Catalysed by catechol 2,3-dioxygenase: ERJ70_17665.
* 2-Methylpropanoyl-CoA <=> 2-Methylprop-2-enoyl-CoA. 2-Methylpropanoyl-CoA + Acceptor <=> 2-Methylprop-2-enoyl-CoA + Reduced acceptor (R02661, EC 1.3.8.1). Catalysed by butyryl-CoA dehydrogenase: ERJ70_17315.
* (S)-3-Hydroxyisobutyrate <=> (S)-Methylmalonate semialdehyde. (S)-3-Hydroxyisobutyrate + NAD+ <=> (S)-Methylmalonate semialdehyde + NADH + H+ (R05066, EC 1.1.1.31). Catalysed by 3-hydroxyisobutyrate dehydrogenase: ERJ70_07265.
* (S)-Methylmalonate semialdehyde <=> Propanoyl-CoA. (S)-Methylmalonate semialdehyde + CoA + NAD+ <=> Propanoyl-CoA + CO2 + NADH + H+ (R00935, EC 1.2.1.27). Catalysed by malonate-semialdehyde dehydrogenase (acetylating) / methylmalonate-semialdehyde dehydrogenase: mmsA.
* (S)-Methylmalonate semialdehyde <=> Methylmalonate. (S)-Methylmalonate semialdehyde + NAD+ + H2O <=> Methylmalonate + NADH + H+ (R03869, EC 1.2.1.3). Catalysed by aldehyde dehydrogenase (NAD+): ERJ70_18935.
* 2-Methylpropanoyl-CoA <=> [Dihydrolipoyllysine-residue (2-methylpropanoyl)transferase] S-(2-methylpropanoyl)dihydrolipoyllysine. 2-Methylpropanoyl-CoA + Enzyme N6-(dihydrolipoyl)lysine <=> CoA + [Dihydrolipoyllysine-residue (2-methylpropanoyl)transferase] S-(2-methylpropanoyl)dihydrolipoyllysine (R02662, EC 2.3.1.168). Catalysed by 2-oxoisovalerate dehydrogenase E2 component (dihydrolipoyl transacylase): ERJ70_10940.
* D-Phenylalanine <=> Phenylpyruvate. D-Phenylalanine + 2-Oxoglutarate <=> Phenylpyruvate + D-Glutamate (R01582, EC 2.6.1.21). Catalysed by D-alanine transaminase: dat.
* L-Phenylalanine <=> Phenylpyruvate. L-Phenylalanine + H2O + Oxygen <=> Phenylpyruvate + Ammonia + Hydrogen peroxide (R00689, EC 1.4.3.2). Catalysed by L-amino-acid oxidase: ERJ70_00655.
* 2-Phenylacetamide <=> Phenylacetic acid. 2-Phenylacetamide + H2O <=> Phenylacetic acid + Ammonia (R02540, EC 3.5.1.4). Catalysed by amidase: ERJ70_18345.
* Mandelonitrile <=> Prunasin. Prunasin + H2O <=> Mandelonitrile + D-Glucose (R02558, EC 3.2.1.21). Catalysed by beta-glucosidase: ERJ70_03455, bglX (ERJ70_15495); beta-glucosidase: ERJ70_14785.
* Prunasin <=> Amygdalin. Prunasin + D-Glucose <=> Amygdalin + H2O (R02985, EC 3.2.1.21). Catalysed by beta-glucosidase: ERJ70_03455, bglX; beta-glucosidase: ERJ70_14785.
* Quercetin <=> Isoquercitrin. Isoquercitrin + H2O <=> Quercetin + beta-D-Glucose (R13065, EC 3.2.1.21). Catalysed by beta-glucosidase: ERJ70_03455, bglX; beta-glucosidase: ERJ70_14785.
* 4-Hydroxy-3-methoxy-benzaldehyde <=> Vanillate. 4-Hydroxy-3-methoxy-benzaldehyde + NAD+ + H2O <=> Vanillate + NADH + H+ (R05699, EC 1.2.1.67). Catalysed by vanillin dehydrogenase: ERJ70_01890.
* Itaconate <=> Itaconyl-CoA. ATP + Itaconate + CoA <=> ADP + Orthophosphate + Itaconyl-CoA (R02404, EC 6.2.1.5). Catalysed by succinyl-CoA synthetase alpha subunit: sucD; succinyl-CoA synthetase beta subunit: sucC.
* 2-Amino-3,7-dideoxy-D-threo-hept-6-ulosonic acid <=> 3-Dehydroquinate. 2-Amino-3,7-dideoxy-D-threo-hept-6-ulosonic acid + H2O + NAD+ <=> 3-Dehydroquinate + Ammonia + NADH + H+ (R08569, EC 1.4.1.24). Catalysed by 3-dehydroquinate synthase II: ERJ70_18380.
* D-Ribulose 5-phosphate <=> D-Ribulose. ATP + D-Ribulose <=> ADP + D-Ribulose 5-phosphate (R01526, EC 2.7.1.16). Catalysed by L-ribulokinase: ERJ70_15160, ERJ70_18135.
* GTP <=> Guanosine 3'-diphosphate 5'-triphosphate. ATP + GTP <=> AMP + Guanosine 3'-diphosphate 5'-triphosphate (R00429, EC 2.7.6.5). Catalysed by GTP diphosphokinase / guanosine-3',5'-bis(diphosphate) 3'-diphosphatase: ERJ70_11870; GTP pyrophosphokinase: ERJ70_04935.
* Guanosine 3',5'-bis(diphosphate) <=> GDP. Guanosine 3',5'-bis(diphosphate) + H2O <=> GDP + Diphosphate (R00336, EC 3.1.7.2). Catalysed by GTP diphosphokinase / guanosine-3',5'-bis(diphosphate) 3'-diphosphatase: ERJ70_11870.
* GDP <=> GTP. GTP + Pyruvate <=> GDP + Phosphoenolpyruvate (R00430, EC 2.7.1.40). Catalysed by pyruvate kinase: pyk.
* Guanine <=> GMP. GMP + Diphosphate <=> Guanine + 5-Phospho-alpha-D-ribose 1-diphosphate (R01229, EC 2.4.2.22, 2.4.2.8). Catalysed by hypoxanthine phosphoribosyltransferase: hpt (ERJ70_19565); xanthine phosphoribosyltransferase: ERJ70_15785.
* Xanthine <=> Xanthosine 5'-phosphate. Xanthosine 5'-phosphate + Diphosphate <=> Xanthine + 5-Phospho-alpha-D-ribose 1-diphosphate (R02142, EC 2.4.2.22, 2.4.2.8). Catalysed by hypoxanthine phosphoribosyltransferase: hpt; xanthine phosphoribosyltransferase: ERJ70_15785.
* Xanthosine 5'-phosphate <=> Xanthosine. Xanthosine 5'-phosphate + H2O <=> Xanthosine + Orthophosphate (R02719, EC 3.1.3.5). Catalysed by 5'-nucleotidase: ERJ70_16640.
* Xanthosine <=> Xanthine. Xanthosine + Orthophosphate <=> Xanthine + alpha-D-Ribose 1-phosphate (R02297, EC 2.4.2.1). Catalysed by purine-nucleoside phosphorylase: ERJ70_10645; purine-nucleoside phosphorylase: deoD.
* dGTP <=> dGMP. dGTP + H2O <=> dGMP + Diphosphate (R01855, EC 3.6.1.-). Catalysed by XTP/dITP diphosphohydrolase: ERJ70_12255.
* Deoxyguanosine <=> dGMP. ATP + Deoxyguanosine <=> ADP + dGMP (R01967, EC 2.7.1.113). Catalysed by deoxyguanosine kinase: ERJ70_19175.
* Deoxyguanosine <=> dGMP. dGMP + H2O <=> Deoxyguanosine + Orthophosphate (R01968, EC 3.1.3.5). Catalysed by 5'-nucleotidase: ERJ70_16640.
* Deoxyguanosine <=> Guanine. Deoxyguanosine + Orthophosphate <=> Guanine + 2-Deoxy-D-ribose 1-phosphate (R01969, EC 2.4.2.1). Catalysed by purine-nucleoside phosphorylase: ERJ70_10645; purine-nucleoside phosphorylase: deoD.
* Dihydrofolate <=> Folate. Dihydrofolate + NAD+ <=> Folate + NADH + H+ (R02235, EC 1.5.1.3). Catalysed by dihydrofolate reductase: ERJ70_10000.
* Folate <=> Tetrahydrofolate. Tetrahydrofolate + 2 NAD+ <=> Folate + 2 NADH + 2 H+ (R00937, EC 1.5.1.3). Catalysed by dihydrofolate reductase: ERJ70_10000.
* Tetrahydrofolate <=> 10-Formyltetrahydrofolate. 10-Formyltetrahydrofolate + H2O <=> Formate + Tetrahydrofolate (R00944, EC 3.5.1.10). Catalysed by formyltetrahydrofolate deformylase: purU (ERJ70_18165).
* Folinic acid <=> 5,10-Methenyltetrahydrofolate. ATP + Folinic acid + H+ <=> ADP + Orthophosphate + 5,10-Methenyltetrahydrofolate (R02301, EC 6.3.3.2). Catalysed by 5-formyltetrahydrofolate cyclo-ligase: ERJ70_03375, ERJ70_11285.
* Tetrahydrofolate <=> 10-Formyltetrahydrofolate. L-Methionyl-tRNA + 10-Formyltetrahydrofolate <=> Tetrahydrofolate + N-Formylmethionyl-tRNA (R03940, EC 2.1.2.9). Catalysed by methionyl-tRNA formyltransferase: fmt (ERJ70_08665).
* Tetrahydrofolate <=> 5,10-Methenyltetrahydrofolate. 5'-Phosphoribosylglycinamide + 5,10-Methenyltetrahydrofolate + H2O <=> 5'-Phosphoribosyl-N-formylglycinamide + Tetrahydrofolate (R04326, EC 2.1.2.2). Catalysed by phosphoribosylglycinamide formyltransferase 1: purN.
* Folate <=> Tetrahydrofolate. Tetrahydrofolate + 2 NADP+ <=> Folate + 2 NADPH + 2 H+ (R00940, EC 1.5.1.3). Catalysed by dihydrofolate reductase: ERJ70_10000.
* Dihydrofolate <=> Folate. Dihydrofolate + NADP+ <=> Folate + NADPH + H+ (R02236, EC 1.5.1.3). Catalysed by dihydrofolate reductase: ERJ70_10000.
* L-Methionine <=> 4-Methylthio-2-oxobutanoic acid. L-Methionine + H2O + Oxygen <=> 4-Methylthio-2-oxobutanoic acid + Ammonia + Hydrogen peroxide (R00648, EC 1.4.3.2). Catalysed by L-amino-acid oxidase: ERJ70_00655.
* L-Methionine <=> Methanethiol. O-Acetyl-L-homoserine + Methanethiol <=> L-Methionine + Acetate (R00651, EC 2.5.1.49). Catalysed by O-acetylhomoserine (thiol)-lyase: ERJ70_14035, ERJ70_17725.
* Thiosulfate <=> Sulfite. Thiosulfate + Cyanide ion <=> Sulfite + Thiocyanate (R01931, EC 2.8.1.1). Catalysed by thiosulfate/3-mercaptopyruvate sulfurtransferase: ERJ70_00625.
* P1,P4-Bis(5'-adenosyl)tetraphosphate <=> ADP. P1,P4-Bis(5'-adenosyl)tetraphosphate + H2O <=> 2 ADP (R00125, EC 3.6.1.41). Catalysed by bis(5'-nucleosyl)-tetraphosphatase (symmetrical): ERJ70_11670.
* Adenosine <=> Adenine. Adenosine + Orthophosphate <=> Adenine + alpha-D-Ribose 1-phosphate (R01561, EC 2.4.2.1). Catalysed by purine-nucleoside phosphorylase: ERJ70_10645; purine-nucleoside phosphorylase: deoD; purine-nucleoside/S-methyl-5'-thioadenosine phosphorylase / adenosine deaminase: pgeF.
* AMP <=> Adenine. AMP + Diphosphate <=> Adenine + 5-Phospho-alpha-D-ribose 1-diphosphate (R00190, EC 2.4.2.7). Catalysed by adenine phosphoribosyltransferase: ERJ70_11875.
* dATP <=> dADP. dATP + Pyruvate <=> dADP + Phosphoenolpyruvate (R01138, EC 2.7.1.40). Catalysed by pyruvate kinase: pyk.
* dADP <=> dAMP. ATP + dAMP <=> ADP + dADP (R01547, EC 2.7.4.3). Catalysed by adenylate kinase: ERJ70_00220.
* dAMP <=> Deoxyadenosine. dAMP + H2O <=> Deoxyadenosine + Orthophosphate (R02088, EC 3.1.3.5). Catalysed by 5'-nucleotidase: ERJ70_16640.
* Deoxyadenosine <=> Deoxyinosine. Deoxyadenosine + H2O <=> Deoxyinosine + Ammonia (R02556, EC 3.5.4.4). Catalysed by adenosine deaminase: add.
* Deoxyadenosine <=> Adenine. Deoxyadenosine + Orthophosphate <=> Adenine + 2-Deoxy-D-ribose 1-phosphate (R02557, EC 2.4.2.1). Catalysed by purine-nucleoside phosphorylase: ERJ70_10645; purine-nucleoside phosphorylase: deoD.
* dAMP <=> Deoxyadenosine. ATP + Deoxyadenosine <=> ADP + dAMP (R02089, EC 2.7.1.76). Catalysed by deoxyadenosine/deoxycytidine kinase: ERJ70_19170.
* Dimethyl sulfone <=> Methanesulfonic acid. Dimethyl sulfone + 2 Reduced FMN + 2 Oxygen <=> Methanesulfonic acid + Formaldehyde + 2 FMN + 2 H2O (R10203, EC 1.14.14.35). Catalysed by dimethylsulfone monooxygenase: ERJ70_18060.
* Methanesulfonic acid <=> Sulfite. Methanesulfonic acid + Reduced FMN + Oxygen <=> FMN + Sulfite + H2O + Formaldehyde (R10206, EC 1.14.14.34, 1.14.14.5). Catalysed by FMN reductase: ERJ70_03760, ERJ70_05240, ssuE (ERJ70_15035).
* L-Methionine <=> L-Methionine S-oxide. L-Methionine + Thioredoxin disulfide + H2O <=> L-Methionine S-oxide + Thioredoxin (R02025, EC 1.8.4.14). Catalysed by L-methionine (R)-S-oxide reductase: ERJ70_12770.
* Cob(I)yrinate a,c diamide <=> Adenosyl cobyrinate a,c diamide. Cob(I)yrinate a,c diamide + ATP <=> Adenosyl cobyrinate a,c diamide + Triphosphate (R05220, EC 2.5.1.17). Catalysed by cob(I)alamin adenosyltransferase: ERJ70_03105.
* 1-(5'-Phosphoribosyl)-5-amino-4-imidazolecarboxamide <=> 5-Amino-4-imidazolecarboxyamide. 1-(5'-Phosphoribosyl)-5-amino-4-imidazolecarboxamide + Diphosphate <=> 5-Amino-4-imidazolecarboxyamide + 5-Phospho-alpha-D-ribose 1-diphosphate (R04378, EC 2.4.2.7). Catalysed by adenine phosphoribosyltransferase: ERJ70_11875.
* Hypoxanthine <=> Adenine. Adenine + H2O <=> Hypoxanthine + Ammonia (R01244, EC 3.5.4.2). Catalysed by adenine deaminase: ERJ70_02125.
* Hypoxanthine <=> Deoxyinosine. Deoxyinosine + Orthophosphate <=> Hypoxanthine + 2-Deoxy-D-ribose 1-phosphate (R02748, EC 2.4.2.1). Catalysed by purine-nucleoside phosphorylase: ERJ70_10645; purine-nucleoside phosphorylase: deoD.
* IMP <=> Hypoxanthine. IMP + Diphosphate <=> Hypoxanthine + 5-Phospho-alpha-D-ribose 1-diphosphate (R01132, EC 2.4.2.8). Catalysed by hypoxanthine phosphoribosyltransferase: hpt.
* IMP <=> GMP. IMP + Ammonia + NADP+ <=> GMP + NADPH + H+ (R01134, EC 1.7.1.7). Catalysed by GMP reductase: guaC (ERJ70_07095).
* Dimethylallyl diphosphate <=> tRNA containing 6-isopentenyladenosine. Dimethylallyl diphosphate + tRNA adenine <=> Diphosphate + tRNA containing 6-isopentenyladenosine (R01122, EC 2.5.1.75). Catalysed by tRNA dimethylallyltransferase: miaA (ERJ70_09355).
* 3-Methyl-2-oxobutanoic acid <=> L-Valine. L-Valine + H2O + NAD+ <=> 3-Methyl-2-oxobutanoic acid + Ammonia + NADH + H+ (R01434, EC 1.4.1.9). Catalysed by leucine dehydrogenase: ERJ70_10965.
* 3-Methyl-2-oxobutanoic acid <=> [Dihydrolipoyllysine-residue (2-methylpropanoyl)transferase] S-(2-methylpropanoyl)dihydrolipoyllysine. 3-Methyl-2-oxobutanoic acid + Enzyme N6-(lipoyl)lysine <=> [Dihydrolipoyllysine-residue (2-methylpropanoyl)transferase] S-(2-methylpropanoyl)dihydrolipoyllysine + CO2 (R01701, EC 1.2.4.4). Catalysed by 2-oxoisovalerate dehydrogenase E1 component subunit alpha: ERJ70_10950; 2-oxoisovalerate dehydrogenase E1 component subunit beta: ERJ70_10945.
* 2-Oxobutanoate <=> 2-(alpha-Hydroxypropyl)thiamine diphosphate. 2-Oxobutanoate + Thiamin diphosphate <=> 2-(alpha-Hydroxypropyl)thiamine diphosphate + CO2 (R10996, EC 1.2.4.4). Catalysed by 2-oxoisovalerate dehydrogenase E1 component subunit alpha: ERJ70_10950; 2-oxoisovalerate dehydrogenase E1 component subunit beta: ERJ70_10945.
* 2-(alpha-Hydroxypropyl)thiamine diphosphate <=> Enzyme N6-(S-propyldihydrolipoyl)lysine. 2-(alpha-Hydroxypropyl)thiamine diphosphate + Enzyme N6-(lipoyl)lysine <=> Enzyme N6-(S-propyldihydrolipoyl)lysine + Thiamin diphosphate (R10997, EC 1.2.4.4). Catalysed by 2-oxoisovalerate dehydrogenase E1 component subunit alpha: ERJ70_10950; 2-oxoisovalerate dehydrogenase E1 component subunit beta: ERJ70_10945.
* (S)-3-Methyl-2-oxopentanoic acid <=> L-Isoleucine. L-Isoleucine + NAD+ + H2O <=> (S)-3-Methyl-2-oxopentanoic acid + Ammonia + NADH + H+ (R02196, EC 1.4.1.9). Catalysed by leucine dehydrogenase: ERJ70_10965.
* (S)-3-Methyl-2-oxopentanoic acid <=> [Dihydrolipoyllysine-residue (2-methylpropanoyl)transferase] S-(2-methylbutanoyl)dihydrolipoyllysine. (S)-3-Methyl-2-oxopentanoic acid + Enzyme N6-(lipoyl)lysine <=> [Dihydrolipoyllysine-residue (2-methylpropanoyl)transferase] S-(2-methylbutanoyl)dihydrolipoyllysine + CO2 (R04225, EC 1.2.4.4). Catalysed by 2-oxoisovalerate dehydrogenase E1 component subunit alpha: ERJ70_10950; 2-oxoisovalerate dehydrogenase E1 component subunit beta: ERJ70_10945.
* (S)-2-Methylbutanoyl-CoA <=> [Dihydrolipoyllysine-residue (2-methylpropanoyl)transferase] S-(2-methylbutanoyl)dihydrolipoyllysine. (S)-2-Methylbutanoyl-CoA + Enzyme N6-(dihydrolipoyl)lysine <=> CoA + [Dihydrolipoyllysine-residue (2-methylpropanoyl)transferase] S-(2-methylbutanoyl)dihydrolipoyllysine (R03174, EC 2.3.1.168). Catalysed by 2-oxoisovalerate dehydrogenase E2 component (dihydrolipoyl transacylase): ERJ70_10940.
* alpha-D-Glucose <=> D-Fructose (R00878, EC 5.3.1.5). Catalysed by xylose isomerase: xylA (ERJ70_14835).
* D-Fructose <=> D-Fructose 6-phosphate. ATP + D-Fructose <=> ADP + D-Fructose 6-phosphate (R00760, EC 2.7.1.4). Catalysed by fructokinase: ERJ70_05490.
* D-Fructose 1-phosphate <=> Glycerone phosphate. D-Fructose 1-phosphate <=> Glycerone phosphate + D-Glyceraldehyde (R02568, EC 4.1.2.13). Catalysed by fructose-bisphosphate aldolase, class I: ERJ70_07080; fructose-bisphosphate aldolase, class II: fba.
* D-Fructose 1-phosphate <=> D-Fructose 1,6-bisphosphate. ATP + D-Fructose 1-phosphate <=> ADP + D-Fructose 1,6-bisphosphate (R13203, EC 2.7.1.56). Catalysed by 1-phosphofructokinase: pfkB (ERJ70_13815).
* D-Mannose <=> D-Mannose 6-phosphate. Protein N(pi)-phospho-L-histidine + D-Mannose <=> Protein histidine + D-Mannose 6-phosphate (R02630, EC 2.7.1.191). Catalysed by mannose PTS system EIIBCA component: ERJ70_18370.
* D-Fructose <=> D-Fructose 1-phosphate. Protein N(pi)-phospho-L-histidine + D-Fructose <=> Protein histidine + D-Fructose 1-phosphate (R03232, EC 2.7.1.202). Catalysed by fructose PTS system EIIA component: ERJ70_07290; fructose PTS system EIIBC or EIIC component: ERJ70_07285, ERJ70_13820.
* alpha-D-Glucose <=> beta-D-Glucose (R01602, EC 5.1.3.3). Catalysed by aldose 1-epimerase: ERJ70_17960.
* beta-D-Glucose <=> beta-D-Glucose 6-phosphate. ATP + beta-D-Glucose <=> ADP + beta-D-Glucose 6-phosphate (R01600, EC 2.7.1.2). Catalysed by glucokinase: ERJ70_11255, ERJ70_18855.
* alpha-D-Glucose <=> Dextrin. Dextrin + H2O <=> D-Glucose + Dextrin (R01791, EC 3.2.1.10). Catalysed by oligo-1,6-glucosidase: ERJ70_15440.
* alpha-D-Glucose 6-phosphate <=> alpha-D-Glucose. Protein N(pi)-phospho-L-histidine + D-Glucose <=> Protein histidine + alpha-D-Glucose 6-phosphate (R02738, EC 2.7.1.199). Catalysed by glucose PTS system EIICBA or EIICB component: ERJ70_19470.
* CTP <=> CMP. CTP + H2O <=> CMP + Diphosphate (R00515, EC 3.6.1.-). Catalysed by nucleoside triphosphate pyrophosphatase: ERJ70_12060.
* CMP <=> Cytidine. CMP + H2O <=> Cytidine + Orthophosphate (R00511, EC 3.1.3.5). Catalysed by 5'-nucleotidase: ERJ70_16640.
* Cytidine <=> Uridine. Cytidine + H2O <=> Uridine + Ammonia (R01878, EC 3.5.4.5). Catalysed by cytidine deaminase: ERJ70_10100.
* Cytidine <=> Cytosine. Cytidine + Orthophosphate <=> Cytosine + alpha-D-Ribose 1-phosphate (R02296, EC 2.4.2.2). Catalysed by pyrimidine-nucleoside phosphorylase: ERJ70_10640.
* CMP <=> Cytidine. ATP + Cytidine <=> ADP + CMP (R00513, EC 2.7.1.48). Catalysed by uridine kinase: ERJ70_11765.
